Cardiolipin Biosynthesis CL(a-15:0/i-15:0/i-19:0/23:0) (PW412126)

Organism: Homo sapiens
Category: Metabolic

Summary
Cardiolipin (CL) is an important component of the inner mitochondrial membrane where it constitutes about 20% of the total lipid composition. It is essential for the optimal function of numerous enzymes that are involved in mitochondrial energy metabolism (Wikipedia). Cardiolipin biosynthesis occurs mainly in the mitochondria, but there also exists an alternative synthesis route for CDP-diacylglycerol that takes place in the endoplasmic reticulum. This second route may supplement this pathway. All membrane-localized enzymes are coloured dark green in the image. First, dihydroxyacetone phosphate (or glycerone phosphate) from glycolysis is used by the cytosolic enzyme glycerol-3-phosphate dehydrogenase [NAD(+)] to synthesize sn-glycerol 3-phosphate. Second, the mitochondrial outer membrane enzyme glycerol-3-phosphate acyltransferase esterifies an acyl-group to the sn-1 position of sn-glycerol 3-phosphate to form 1-acyl-sn-glycerol 3-phosphate (lysophosphatidic acid or LPA). Third, the enzyme 1-acyl-sn-glycerol-3-phosphate acyltransferase converts LPA into phosphatidic acid (PA or 1,2-diacyl-sn-glycerol 3-phosphate) by esterifying an acyl-group to the sn-2 position of the glycerol backbone. PA is then transferred to the inner mitochondrial membrane to continue cardiolipin synthesis. Fourth, magnesium-dependent phosphatidate cytidylyltransferase catalyzes the conversion of PA into CDP-diacylglycerol. Fifth, CDP-diacylglycerol--glycerol-3-phosphate 3-phosphatidyltransferase synthesizes phosphatidylglycerophosphate (PGP). Sixth, phosphatidylglycerophosphatase and protein-tyrosine phosphatase dephosphorylates PGP to form phosphatidylglycerol (PG). Last, cardiolipin synthase catalyzes the synthesis of cardiolipin by transferring a phosphatidyl group from a second CDP-diacylglycerol to PG. It requires a divalent metal cation cofactor.

Reactions among these elements
1. Dihydroxyacetone phosphate + NADH => Glycerol 3-phosphate + NAD; enzyme: Glycerol-3-phosphate dehydrogenase [NAD(+)], cytoplasmic (GPD1)

Proteins
Glycerol-3-phosphate dehydrogenase [NAD(+)], cytoplasmic (GPD1, P21695); 1-Acyl-sn-glycerol-3-phosphate acyltransferase epsilon (AGPAT5, Q9NUQ2); Phosphatidate cytidylyltransferase 2 (CDS2, O95674); CDP-diacylglycerol--glycerol-3-phosphate 3-phosphatidyltransferase, mitochondrial (PGS1, Q32NB8); Phosphatidylglycerophosphatase and protein-tyrosine phosphatase 1 (PTPMT1, Q8WUK0); Cardiolipin synthase (CRLS1, Q9UJA2); Glycerol-3-phosphate acyltransferase

Genes in the diagram
GPAM

Metabolites
Anteisopentadecanoyl-CoA; CDP-DG(a-15:0/i-15:0); Coenzyme A; Cytidine monophosphate; Cytidine triphosphate; Dihydroxyacetone phosphate; Glycerol 3-phosphate; Hydrogen Ion; Isopentadecanoyl-CoA; NAD; NADH; PG(16:0/16:0); Phosphate; Pyrophosphate; Water

References
PMID 16678169, PMID 21173190, PMID 22409430, PMID 18238778